One subsystem of AGORA2 Escherichia coli KTE14, a genome-scale metabolic model of Escherichia coli KTE14, version 2.01: 12 reactions and 20 genes.

1. D-Glutamate hydro-lyase (cyclizing)
   D-Glutamate <=> 5-Oxo-D-proline + H2O  (cytosol)
   Genes: WCS_RS17735

2. glutamate racemase, EC 5.1.1.3
   D-Glutamate <=> L-glutamate  (cytosol)
   Genes: 1169333.3.4584.peg

3. 4-aminobutyrate transaminase, EC 2.6.1.19
   4-Aminobutanoate + 2-Oxoglutarate <=> L-glutamate + Succinic semialdehyde  (cytosol)
   Genes: WCS_RS17590 or WCS_RS01820

4. L-Alanine Transaminase, EC 2.6.1.2
   2-Oxoglutarate + L-alanine <=> L-glutamate + Pyruvate  (cytosol)
   Genes: 1169333.3.2774.peg

5. ATP:L-glutamate 1-phosphotransferase
   ATP + L-glutamate + H+ <=> ADP + L-Glutamyl 1-phosphate  (cytosol)
   Genes: WP_000111269.1 or WCS_RS16285

6. Glutamine Synthetase, EC 6.3.1.2
   ATP + L-glutamate + Ammonium => ADP + L-glutamine + H+ + phosphate  (cytosol)
   Genes: 1169333.3.4481_18.peg

7. glutaminase, EC 1.4.1.13, 1.4.7.1, 3.5.1.2, 3.5.1.38, 4.3.3.6, 6.3.4.2, 6.3.5.2, 6.3.5.4, 6.3.5.5
   L-glutamine + H2O => L-glutamate + Ammonium  (cytosol)
   Genes: 1169333.3.1590.peg or 1169333.3.288.peg

8. Glutamate Decarboxylase, EC 4.1.1.15
   L-glutamate + H+ => 4-Aminobutanoate + CO2  (cytosol)
   Genes: (WCS_RS00775 or WCS_RS13120) or (WP_001300904.1 or WP_000978651.1)

9. L-Glutamate:NADP+ oxidoreductase (transaminating), EC 1.4.1.13
   2 L-glutamate + NADP+ <=> 2-Oxoglutarate + L-glutamine + H+ + NADPH  (cytosol)
   Genes: (WCS_RS17675 or WCS_RS14580) and WCS_RS14585

10. glutamate synthase (NADH2), EC 1.4.1.13
   2-Oxoglutarate + L-glutamine + H+ + NADH => 2 L-glutamate + NAD+  (cytosol)
   Genes: 1169333.3.3814_1.peg or 1169333.3.3815_2.peg

11. 1-pyrroline-5-carboxylate dehydrogenase, EC 1.5.1.12
   1-Pyrroline-5-carboxylate + 2 H2O + NAD+ => L-glutamate + H+ + NADH  (cytosol)
   Genes: WCS_RS03510

12. 1-pyrroline-5-carboxylate dehydrogenase, EC 1.5.1.12
   L-Glutamate 5-semialdehyde + H2O + NAD+ => L-glutamate + 2 H+ + NADH  (cytosol)
   Genes: WCS_RS03510

Genes: WCS_RS17590, WCS_RS01820, 1169333.3.2774.peg, WP_000111269.1, WCS_RS16285, 1169333.3.4481_18.peg, WCS_RS00775, WCS_RS13120, WP_001300904.1, WP_000978651.1, WCS_RS17735, 1169333.3.1590.peg, 1169333.3.288.peg, WCS_RS17675, WCS_RS14580, WCS_RS14585, 1169333.3.4584.peg, 1169333.3.3814_1.peg, 1169333.3.3815_2.peg, WCS_RS03510

Subsystem: Glutamate metabolism